Carbon metabolism - Rummeliibacillus stabekisii
KEGG pathway rst01200
Organism: Rummeliibacillus stabekisii (Prokaryotes > Bacteria > Bacilli > Rummeliibacillus)
Genes are placed on KEGG's reference pathway by orthology. The organism may not use every step.
Only part of this genome's gene assignments is listed here.
Class: Pathway map

## Citrate cycle, second carbon oxidation, 2-oxoglutarate => oxaloacetate (module M00011, complete in this genome)
Step 1: 2-Oxoglutarate + Enzyme N6-(lipoyl)lysine => [Dihydrolipoyllysine-residue succinyltransferase] S-succinyldihydrolipoyllysine. 2-Oxoglutarate + Thiamin diphosphate <=> 3-Carboxy-1-hydroxypropyl-ThPP + CO2 (R00621, EC 1.2.4.2). Catalysed by 2-oxoglutarate dehydrogenase E1 component: ATY39_07280. Then: 3-Carboxy-1-hydroxypropyl-ThPP + Enzyme N6-(lipoyl)lysine <=> [Dihydrolipoyllysine-residue succinyltransferase] S-succinyldihydrolipoyllysine + Thiamin diphosphate (R03316, EC 1.2.4.2). Catalysed by 2-oxoglutarate dehydrogenase E1 component: ATY39_07280. Alternatively: 2-Oxoglutarate + Enzyme N6-(lipoyl)lysine <=> [Dihydrolipoyllysine-residue succinyltransferase] S-succinyldihydrolipoyllysine + CO2 (R01700, EC 1.2.4.2). Catalysed by 2-oxoglutarate dehydrogenase E1 component: ATY39_07280.
Step 2: [Dihydrolipoyllysine-residue succinyltransferase] S-succinyldihydrolipoyllysine => Succinyl-CoA + Enzyme N6-(dihydrolipoyl)lysine. Succinyl-CoA + Enzyme N6-(dihydrolipoyl)lysine <=> CoA + [Dihydrolipoyllysine-residue succinyltransferase] S-succinyldihydrolipoyllysine (R02570, EC 2.3.1.61). Catalysed by 2-oxoglutarate dehydrogenase E2 component (dihydrolipoamide succinyltransferase): ATY39_07275.
Step 3: Enzyme N6-(dihydrolipoyl)lysine => Enzyme N6-(lipoyl)lysine. Enzyme N6-(dihydrolipoyl)lysine + NAD+ <=> Enzyme N6-(lipoyl)lysine + NADH + H+ (R07618, EC 1.8.1.4). Catalysed by dihydrolipoyl dehydrogenase: ATY39_01280, ATY39_01925, ATY39_05000.
- Alternative to steps 1-2: 2-Oxoglutarate <=> Succinyl-CoA. 2 Reduced ferredoxin + Succinyl-CoA + CO2 + 2 H+ <=> 2 Oxidized ferredoxin + 2-Oxoglutarate + CoA (R01197, EC 1.2.7.11, 1.2.7.3). Catalysed by 2-oxoglutarate/2-oxoacid ferredoxin oxidoreductase subunit alpha: ATY39_03350; 2-oxoglutarate/2-oxoacid ferredoxin oxidoreductase subunit beta: ATY39_03355.
Step 4: Succinyl-CoA <=> Succinate. ATP + Succinate + CoA <=> ADP + Orthophosphate + Succinyl-CoA (R00405, EC 6.2.1.5). Catalysed by succinyl-CoA synthetase alpha subunit: ATY39_02555; succinyl-CoA synthetase beta subunit: sucC (ATY39_02550). Alternatively: Succinyl-CoA + Acetate <=> Acetyl-CoA + Succinate (R10343, EC 2.8.3.18). Catalysed by succinyl-CoA:acetate CoA-transferase: ATY39_06250.
Step 5: Succinate <=> Fumarate. Quinone + Succinate <=> Hydroquinone + Fumarate (R02164, EC 1.3.5.1). Catalysed by succinate dehydrogenase flavoprotein subunit: sdhA (ATY39_08780); succinate dehydrogenase iron-sulfur subunit: sdhB (ATY39_08775).
Step 6: Fumarate <=> (S)-Malate. (S)-Malate <=> Fumarate + H2O (R01082, EC 4.2.1.2). Catalysed by fumarate hydratase, class I: ATY39_11100; fumarate hydratase, class II: ATY39_12930.
Step 7: (S)-Malate => Oxaloacetate. (S)-Malate + NAD+ <=> Oxaloacetate + NADH + H+ (R00342, EC 1.1.1.37). Catalysed by malate dehydrogenase: ATY39_09050. Alternatively: (S)-Malate + Quinone <=> Oxaloacetate + Hydroquinone (R00361, EC 1.1.5.4). Catalysed by malate dehydrogenase (quinone): ATY39_11370.

## Glycolysis, core module involving three-carbon compounds (module M00002, complete in this genome)
Step 1: Glycerone phosphate <=> D-Glyceraldehyde 3-phosphate. D-Glyceraldehyde 3-phosphate <=> Glycerone phosphate (R01015, EC 5.3.1.1). Catalysed by triosephosphate isomerase (TIM): tpiA (ATY39_10295).
Step 2: D-Glyceraldehyde 3-phosphate <=> 3-Phospho-D-glyceroyl phosphate. D-Glyceraldehyde 3-phosphate + Orthophosphate + NAD+ <=> 3-Phospho-D-glyceroyl phosphate + NADH + H+ (R01061, EC 1.2.1.12, 1.2.1.59). Catalysed by glyceraldehyde 3-phosphate dehydrogenase (phosphorylating): ATY39_10305; glyceraldehyde-3-phosphate dehydrogenase (NAD(P)+) (phosphorylating): ATY39_09015. Alternatively: D-Glyceraldehyde 3-phosphate + Orthophosphate + NADP+ <=> 3-Phospho-D-glyceroyl phosphate + NADPH + H+ (R01063, EC 1.2.1.59). Catalysed by glyceraldehyde-3-phosphate dehydrogenase (NAD(P)+) (phosphorylating): ATY39_09015.
Step 3: 3-Phospho-D-glyceroyl phosphate <=> 3-Phospho-D-glycerate. ATP + 3-Phospho-D-glycerate <=> ADP + 3-Phospho-D-glyceroyl phosphate (R01512, EC 2.7.2.3). Catalysed by phosphoglycerate kinase: pgk (ATY39_10300).
Step 4: 3-Phospho-D-glycerate <=> 2-Phospho-D-glycerate. 2-Phospho-D-glycerate <=> 3-Phospho-D-glycerate (R01518, EC 5.4.2.11, 5.4.2.12). Catalysed by 2,3-bisphosphoglycerate-dependent phosphoglycerate mutase: ATY39_04415, ATY39_16105; 2,3-bisphosphoglycerate-independent phosphoglycerate mutase: ATY39_10290.
Step 5: 2-Phospho-D-glycerate <=> Phosphoenolpyruvate. 2-Phospho-D-glycerate <=> Phosphoenolpyruvate + H2O (R00658, EC 4.2.1.11). Catalysed by enolase 1/2/3: eno (ATY39_10285).
Step 6: Phosphoenolpyruvate => Pyruvate. ATP + Pyruvate <=> ADP + Phosphoenolpyruvate (R00200, EC 2.7.1.40). Catalysed by pyruvate kinase: ATY39_09075.

## Pentose phosphate pathway, non-oxidative phase, fructose-6P => ribose-5P (module M00007, complete in this genome)
Step 1: D-Fructose 6-phosphate + D-Glyceraldehyde 3-phosphate <=> D-Erythrose 4-phosphate + D-Xylulose 5-phosphate (R01067, EC 2.2.1.1). Catalysed by transketolase: ATY39_03490.
Step 2: D-Erythrose 4-phosphate + D-Fructose 6-phosphate <=> Sedoheptulose 7-phosphate + D-Glyceraldehyde 3-phosphate. Sedoheptulose 7-phosphate + D-Glyceraldehyde 3-phosphate <=> D-Erythrose 4-phosphate + D-Fructose 6-phosphate (R08575, EC 2.2.1.2). Catalysed by transaldolase: ATY39_16760.
Step 3: Sedoheptulose 7-phosphate + D-Glyceraldehyde 3-phosphate <=> D-Ribose 5-phosphate + D-Xylulose 5-phosphate (R01641, EC 2.2.1.1). Catalysed by transketolase: ATY39_03490.
Step 4: D-Xylulose 5-phosphate <=> D-Ribulose 5-phosphate. D-Ribulose 5-phosphate <=> D-Xylulose 5-phosphate (R01529, EC 5.1.3.1). Catalysed by ribulose-phosphate 3-epimerase: ATY39_02410.
Step 5: D-Ribulose 5-phosphate <=> D-Ribose 5-phosphate. D-Ribose 5-phosphate <=> D-Ribulose 5-phosphate (R01056, EC 5.3.1.6). Catalysed by ribose 5-phosphate isomerase B: ATY39_16825.

## Glyoxylate cycle (module M00012, complete in this genome)
Step 1: Acetyl-CoA + Oxaloacetate <=> Citrate. Citrate + CoA <=> Acetyl-CoA + H2O + Oxaloacetate (R00351, EC 2.3.3.5). Catalysed by 2-methylcitrate synthase: ATY39_09060.
Step 2: Citrate => cis-Aconitate. Citrate <=> cis-Aconitate + H2O (R01325, EC 4.2.1.3). Catalysed by aconitate hydratase A / 2-methylisocitrate dehydratase: ATY39_05590.
Step 3: cis-Aconitate => Isocitrate. Isocitrate <=> cis-Aconitate + H2O (R01900, EC 4.2.1.3). Catalysed by aconitate hydratase A / 2-methylisocitrate dehydratase: ATY39_05590.
Step 4: Isocitrate => Glyoxylate. Isocitrate <=> Succinate + Glyoxylate (R00479, EC 4.1.3.1). Catalysed by isocitrate/methylisocitrate lyase: ATY39_01865.
Step 5: Acetyl-CoA + Glyoxylate <=> (S)-Malate. (S)-Malate + CoA <=> Acetyl-CoA + H2O + Glyoxylate (R00472, EC 2.3.3.9). Catalysed by malate synthase: ATY39_01870.
Step 6: (S)-Malate <=> Oxaloacetate. Reaction R00342 (ATY39_09050), as in step 7 of module M00011.

## Glycine cleavage system (module M00621, complete in this genome)
Step 1: Glycine + Lipoylprotein <=> [Protein]-S8-aminomethyldihydrolipoyllysine + CO2 (R03425, EC 1.4.4.2). Catalysed by glycine cleavage system P protein (glycine dehydrogenase) subunit 1: ATY39_04825; glycine cleavage system P protein (glycine dehydrogenase) subunit 2: ATY39_04830.
Step 2: [Protein]-S8-aminomethyldihydrolipoyllysine + Tetrahydrofolate <=> Dihydrolipoylprotein + 5,10-Methylenetetrahydrofolate + Ammonia (R04125, EC 2.1.2.10). Catalysed by glycine cleavage system T protein (aminomethyltransferase): ATY39_04820.
Step 3: Dihydrolipoylprotein => Lipoylprotein. Dihydrolipoylprotein + NAD+ <=> Lipoylprotein + NADH + H+ (R03815, EC 1.8.1.4). Catalysed by dihydrolipoyl dehydrogenase: ATY39_01280, ATY39_01925, ATY39_05000.
Step 4: From the substrate of step 2: Glycine + Tetrahydrofolate => Ammonia + 5,10-Methylenetetrahydrofolate. Glycine + Tetrahydrofolate + NAD+ <=> 5,10-Methylenetetrahydrofolate + Ammonia + CO2 + NADH + H+ (R01221, EC 1.4.1.27). Catalysed by glycine cleavage system P protein (glycine dehydrogenase) subunit 1: ATY39_04825; glycine cleavage system P protein (glycine dehydrogenase) subunit 2: ATY39_04830; dihydrolipoyl dehydrogenase: ATY39_01280, ATY39_01925, ATY39_05000; glycine cleavage system T protein (aminomethyltransferase): ATY39_04820; glycine cleavage system H protein: ATY39_09990.

## Citrate cycle, first carbon oxidation, oxaloacetate => 2-oxoglutarate (module M00010, complete in this genome)
Step 1: Oxaloacetate + Acetyl-CoA <=> Citrate. Reaction R00351 (ATY39_09060), as in step 1 of module M00012.
Step 2: Citrate => Isocitrate. Reaction R01325 (ATY39_05590), as in step 2 of module M00012. Then: Reaction R01900 (ATY39_05590), as in step 3 of module M00012. Alternatively: Citrate <=> Isocitrate (R01324, EC 4.2.1.3). Catalysed by aconitate hydratase A / 2-methylisocitrate dehydratase: ATY39_05590.
Step 3: Isocitrate => 2-Oxoglutarate. Isocitrate + NADP+ <=> Oxalosuccinate + NADPH + H+ (R01899, EC 1.1.1.42). Catalysed by isocitrate dehydrogenase: ATY39_09055. Then: Oxalosuccinate <=> 2-Oxoglutarate + CO2 (R00268, EC 1.1.1.42). Catalysed by isocitrate dehydrogenase: ATY39_09055. Alternatively: Isocitrate + NADP+ <=> 2-Oxoglutarate + CO2 + NADPH + H+ (R00267, EC 1.1.1.42). Catalysed by isocitrate dehydrogenase: ATY39_09055.

## Cysteine biosynthesis, serine => cysteine (module M00021, complete in this genome)
Step 1: L-Serine => O-Acetyl-L-serine. L-Serine + Acetyl-CoA <=> O-Acetyl-L-serine + CoA (R00586, EC 2.3.1.30). Catalysed by serine O-acetyltransferase: ATY39_14500.
Step 2: O-Acetyl-L-serine + Hydrogen sulfide => L-Cysteine. O-Acetyl-L-serine + Hydrogen sulfide <=> L-Cysteine + Acetate (R00897, EC 2.5.1.47). Catalysed by cysteine synthase: ATY39_11235, ATY39_15480.

## Reductive pentose phosphate cycle (Calvin cycle) (module M00165, partly present)
Step 1: CO2 + D-Ribulose 1,5-bisphosphate => 3-Phospho-D-glycerate. Reaction R00024.
Step 2: 3-Phospho-D-glycerate <=> 3-Phospho-D-glyceroyl phosphate. Reaction R01512 (pgk), as in step 3 of module M00002.
Step 3: 3-Phospho-D-glyceroyl phosphate <=> D-Glyceraldehyde 3-phosphate. Reaction R01061 (ATY39_10305, ATY39_09015), as in step 2 of module M00002. Alternatively: Reaction R01063 (ATY39_09015), as in step 2 of module M00002.
Step 4: D-Glyceraldehyde 3-phosphate <=> Glycerone phosphate. Reaction R01015 (tpiA), as in step 1 of module M00002.
Step 5: D-Glyceraldehyde 3-phosphate + Glycerone phosphate <=> D-Fructose 1,6-bisphosphate. D-Fructose 1,6-bisphosphate <=> Glycerone phosphate + D-Glyceraldehyde 3-phosphate (R01068, EC 4.1.2.13). Catalysed by fructose-bisphosphate aldolase, class II: ATY39_16755.
Step 6: D-Fructose 1,6-bisphosphate => D-Fructose 6-phosphate. D-Fructose 1,6-bisphosphate + H2O <=> D-Fructose 6-phosphate + Orthophosphate (R00762, EC 3.1.3.11). Catalysed by fructose-1,6-bisphosphatase II: glpX (ATY39_16770).
Step 7: D-Fructose 6-phosphate + D-Glyceraldehyde 3-phosphate <=> D-Erythrose 4-phosphate + D-Xylulose 5-phosphate. Reaction R01067 (ATY39_03490), as in step 1 of module M00007.
Step 8: D-Erythrose 4-phosphate + Glycerone phosphate => Sedoheptulose 1,7-bisphosphate. Sedoheptulose 1,7-bisphosphate <=> Glycerone phosphate + D-Erythrose 4-phosphate (R01829, EC 4.1.2.13). Catalysed by fructose-bisphosphate aldolase, class II: ATY39_16755.
Step 9: From the product of step 7: D-Erythrose 4-phosphate + D-Fructose 6-phosphate <=> Sedoheptulose 7-phosphate + D-Glyceraldehyde 3-phosphate. Reaction R08575 (ATY39_16760), as in step 2 of module M00007.
Step 10: From the product of step 8: Sedoheptulose 1,7-bisphosphate => Sedoheptulose 7-phosphate. Reaction R01845.
Step 11: Sedoheptulose 7-phosphate + D-Glyceraldehyde 3-phosphate <=> D-Ribose 5-phosphate + D-Xylulose 5-phosphate. Reaction R01641 (ATY39_03490), as in step 3 of module M00007.
Step 12: D-Ribose 5-phosphate <=> D-Ribulose 5-phosphate. Reaction R01056 (ATY39_16825), as in step 5 of module M00007.
Step 13: From the product of step 11: D-Xylulose 5-phosphate <=> D-Ribulose 5-phosphate. Reaction R01529 (ATY39_02410), as in step 4 of module M00007.
Step 14: D-Ribulose 5-phosphate => D-Ribulose 1,5-bisphosphate. Reaction R01523.

## Glycolysis (Embden-Meyerhof pathway), glucose => pyruvate (module M00001, partly present)
Step 1: alpha-D-Glucose => alpha-D-Glucose 6-phosphate. Reaction R01786 or R02189 or R09085.
Step 2: alpha-D-Glucose 6-phosphate <=> D-Fructose 6-phosphate (R13199, EC 5.3.1.9). Catalysed by glucose-6-phosphate isomerase: ATY39_10190.
Step 3: D-Fructose 6-phosphate => D-Fructose 1,6-bisphosphate. ATP + D-Fructose 6-phosphate <=> ADP + D-Fructose 1,6-bisphosphate (R00756, EC 2.7.1.11). Catalysed by 6-phosphofructokinase 1: ATY39_09080.
Step 4: D-Fructose 1,6-bisphosphate <=> Glycerone phosphate + D-Glyceraldehyde 3-phosphate. Reaction R01068 (ATY39_16755), as in step 5 of module M00165.
Step 5: Glycerone phosphate <=> D-Glyceraldehyde 3-phosphate. Reaction R01015 (tpiA), as in step 1 of module M00002.
Step 6: D-Glyceraldehyde 3-phosphate <=> 3-Phospho-D-glyceroyl phosphate. Reaction R01061 (ATY39_10305, ATY39_09015), as in step 2 of module M00002. Alternatively: Reaction R01063 (ATY39_09015), as in step 2 of module M00002.
Step 7: 3-Phospho-D-glyceroyl phosphate <=> 3-Phospho-D-glycerate. Reaction R01512 (pgk), as in step 3 of module M00002.
Step 8: 3-Phospho-D-glycerate <=> 2-Phospho-D-glycerate. Reaction R01518 (ATY39_04415, ATY39_16105, ATY39_10290), as in step 4 of module M00002.
Step 9: 2-Phospho-D-glycerate <=> Phosphoenolpyruvate. Reaction R00658 (eno), as in step 5 of module M00002.
Step 10: Phosphoenolpyruvate => Pyruvate. Reaction R00200 (ATY39_09075), as in step 6 of module M00002.

## Pentose phosphate pathway (Pentose phosphate cycle) (module M00004, partly present)
Step 1: beta-D-Glucose 6-phosphate => D-Glucono-1,5-lactone 6-phosphate. Reaction R02736 or R10907.
Step 2: D-Glucono-1,5-lactone 6-phosphate => 6-Phospho-D-gluconate. Reaction R02035.
Step 3: 6-Phospho-D-gluconate => D-Ribulose 5-phosphate. 6-Phospho-D-gluconate + NADP+ <=> D-Ribulose 5-phosphate + CO2 + NADPH + H+ (R01528, EC 1.1.1.44). Catalysed by 6-phosphogluconate dehydrogenase: ATY39_03395. Alternatively: 6-Phospho-D-gluconate + NAD+ <=> D-Ribulose 5-phosphate + CO2 + NADH + H+ (R10221, EC 1.1.1.343). Catalysed by 6-phosphogluconate dehydrogenase: ATY39_03395.
Step 4: D-Ribulose 5-phosphate <=> D-Xylulose 5-phosphate. Reaction R01529 (ATY39_02410), as in step 4 of module M00007.
Step 5: From the product of step 3: D-Ribulose 5-phosphate <=> D-Ribose 5-phosphate. Reaction R01056 (ATY39_16825), as in step 5 of module M00007.
Step 6: D-Ribose 5-phosphate + D-Xylulose 5-phosphate <=> Sedoheptulose 7-phosphate + D-Glyceraldehyde 3-phosphate. Reaction R01641 (ATY39_03490), as in step 3 of module M00007.
Step 7: Sedoheptulose 7-phosphate + D-Glyceraldehyde 3-phosphate <=> D-Erythrose 4-phosphate + D-Fructose 6-phosphate. Reaction R08575 (ATY39_16760), as in step 2 of module M00007.
Step 8: D-Erythrose 4-phosphate + D-Xylulose 5-phosphate <=> D-Fructose 6-phosphate + D-Glyceraldehyde 3-phosphate. Reaction R01067 (ATY39_03490), as in step 1 of module M00007.
Step 9: D-Fructose 6-phosphate <=> alpha-D-Glucose 6-phosphate. Reaction R13199 (ATY39_10190), as in step 2 of module M00001.
Step 10: alpha-D-Glucose 6-phosphate <=> beta-D-Glucose 6-phosphate (R02739, EC 5.3.1.9). Catalysed by glucose-6-phosphate isomerase: ATY39_10190.

## Reductive citrate cycle (Arnon-Buchanan cycle) (module M00173, partly present)
Step 1: Acetyl-CoA <=> Pyruvate. 2 Reduced ferredoxin + Acetyl-CoA + CO2 + 2 H+ <=> 2 Oxidized ferredoxin + Pyruvate + CoA (R01196, EC 1.2.7.11). Catalysed by 2-oxoglutarate/2-oxoacid ferredoxin oxidoreductase subunit alpha: ATY39_03350; 2-oxoglutarate/2-oxoacid ferredoxin oxidoreductase subunit beta: ATY39_03355.
Step 2: Pyruvate => Phosphoenolpyruvate. Reaction R00199 or R00206.
Step 3: Phosphoenolpyruvate => Oxaloacetate. Reaction R00345.
- Alternative to steps 2-3: Pyruvate => Oxaloacetate. ATP + Pyruvate + HCO3- <=> ADP + Orthophosphate + Oxaloacetate (R00344, EC 6.4.1.1). Catalysed by pyruvate carboxylase: ATY39_02020.
Step 4: Oxaloacetate <=> (S)-Malate. Reaction R00342 (ATY39_09050), as in step 7 of module M00011.
Step 5: (S)-Malate <=> Fumarate. Reaction R01082 (ATY39_11100, ATY39_12930), as in step 6 of module M00011.
Step 6: Fumarate <=> Succinate. Reaction R02164 (sdhA, sdhB), as in step 5 of module M00011.
Step 7: Succinate <=> Succinyl-CoA. Reaction R00405 (ATY39_02555, sucC), as in step 4 of module M00011.
Step 8: Succinyl-CoA <=> 2-Oxoglutarate. Reaction R01197 (ATY39_03350, ATY39_03355), as in the alternative to steps 1-2 of module M00011.
Step 9: 2-Oxoglutarate <=> Isocitrate. Reaction R00267 (ATY39_09055), as in step 3 of module M00010.
Step 10: Isocitrate => cis-Aconitate. Reaction R01900 (ATY39_05590), as in step 3 of module M00012.
Step 11: cis-Aconitate => Citrate. Reaction R01325 (ATY39_05590), as in step 2 of module M00012.
Step 12: Citrate => (3S)-Citryl-CoA. Reaction R01322.
Step 13: (3S)-Citryl-CoA => Oxaloacetate + Acetyl-CoA. Reaction R00354.

## Propanoyl-CoA metabolism, propanoyl-CoA => succinyl-CoA (module M00741, partly present)
Step 1: Propanoyl-CoA => (S)-Methylmalonyl-CoA. ATP + Propanoyl-CoA + HCO3- <=> ADP + Orthophosphate + (S)-Methylmalonyl-CoA (R01859, EC 6.4.1.3). Catalysed by propionyl-CoA carboxylase beta subunit: ATY39_05065.
Step 2: (S)-Methylmalonyl-CoA => (R)-Methylmalonyl-CoA. (R)-Methylmalonyl-CoA <=> (S)-Methylmalonyl-CoA (R02765, EC 5.1.99.1). Catalysed by methylmalonyl-CoA/ethylmalonyl-CoA epimerase: ATY39_05060.
Step 3: (R)-Methylmalonyl-CoA <=> Succinyl-CoA (R00833, EC 5.4.99.2). Catalysed by methylmalonyl-CoA mutase: ATY39_05020, ATY39_05025.

## Further reactions
- Acetyl-CoA => Malonyl-CoA. ATP + Acetyl-CoA + HCO3- <=> ADP + Orthophosphate + Malonyl-CoA (R00742, EC 6.4.1.2). Catalysed by acetyl-CoA carboxylase, biotin carboxylase subunit: ATY39_04590, ATY39_04910; acetyl-CoA carboxylase carboxyl transferase subunit alpha: ATY39_09085; acetyl-CoA carboxylase carboxyl transferase subunit beta: ATY39_09090; acetyl-CoA carboxylase biotin carboxyl carrier protein: ATY39_04595, ATY39_04905.
- Crotonoyl-CoA <=> (S)-3-Hydroxybutanoyl-CoA. (S)-3-Hydroxybutanoyl-CoA <=> Crotonoyl-CoA + H2O (R03026, EC 4.2.1.150). Catalysed by short-chain-enoyl-CoA hydratase: ATY39_01230, ATY39_04605.
- (S)-3-Hydroxybutanoyl-CoA <=> Acetoacetyl-CoA. (S)-3-Hydroxybutanoyl-CoA + NAD+ <=> Acetoacetyl-CoA + NADH + H+ (R01975, EC 1.1.1.35). Catalysed by 3-hydroxyacyl-CoA dehydrogenase: ATY39_10010.
- Acetoacetyl-CoA <=> Acetyl-CoA. 2 Acetyl-CoA <=> CoA + Acetoacetyl-CoA (R00238, EC 2.3.1.9). Catalysed by acetyl-CoA C-acetyltransferase: ATY39_16705.
- (R)-3-Hydroxybutanoyl-CoA <=> Crotonoyl-CoA. (R)-3-Hydroxybutanoyl-CoA <=> Crotonoyl-CoA + H2O (R03027, EC 4.2.1.55). Catalysed by 3-hydroxybutyryl-CoA dehydratase: ATY39_09045.
- (2S)-Ethylmalonyl-CoA <=> (2R)-Ethylmalonyl-CoA (R09979, EC 5.1.99.1). Catalysed by methylmalonyl-CoA/ethylmalonyl-CoA epimerase: ATY39_05060.
- Hydrogen peroxide => Oxygen. 2 Hydrogen peroxide <=> Oxygen + 2 H2O (R00009, EC 1.11.1.6). Catalysed by catalase: ATY39_05130, ATY39_06480, ATY39_06595, ATY39_12445, ATY39_15800.
- Glycine => L-Serine. 5,10-Methylenetetrahydrofolate + Glycine + H2O <=> Tetrahydrofolate + L-Serine (R00945, EC 2.1.2.1). Catalysed by glycine hydroxymethyltransferase: ATY39_16835.
- (S)-Malate <=> Pyruvate. (S)-Malate + NAD+ <=> Pyruvate + CO2 + NADH + H+ (R00214, EC 1.1.1.38). Catalysed by malate dehydrogenase (oxaloacetate-decarboxylating): ATY39_01005.
- Acetate => Acetyl-CoA. ATP + Acetate + CoA <=> AMP + Diphosphate + Acetyl-CoA (R00235, EC 6.2.1.1). Catalysed by acetyl-CoA synthetase: ATY39_09170.
- 10-Formyltetrahydrofolate => 5,10-Methenyltetrahydrofolate. 5,10-Methenyltetrahydrofolate + H2O <=> 10-Formyltetrahydrofolate + H+ (R01655, EC 3.5.4.9). Catalysed by methylenetetrahydrofolate dehydrogenase (NADP+) / methenyltetrahydrofolate cyclohydrolase: ATY39_04925.
- 5,10-Methenyltetrahydrofolate => 5,10-Methylenetetrahydrofolate. 5,10-Methylenetetrahydrofolate + NADP+ <=> 5,10-Methenyltetrahydrofolate + NADPH (R01220, EC 1.5.1.5). Catalysed by methylenetetrahydrofolate dehydrogenase (NADP+) / methenyltetrahydrofolate cyclohydrolase: ATY39_04925.
- Propanoyl-CoA => Propenoyl-CoA. Electron-transferring flavoprotein + Propanoyl-CoA <=> Reduced electron-transferring flavoprotein + Propenoyl-CoA (R04432, EC 1.3.8.1). Catalysed by butyryl-CoA dehydrogenase: ATY39_16720.
- Oxaloacetate => Phosphoenolpyruvate. ATP + Oxaloacetate <=> ADP + Phosphoenolpyruvate + CO2 (R00341, EC 4.1.1.49). Catalysed by phosphoenolpyruvate carboxykinase (ATP): ATY39_09490.
- D-Ribose 5-phosphate <=> 5-Phospho-alpha-D-ribose 1-diphosphate. ATP + D-Ribose 5-phosphate <=> AMP + 5-Phospho-alpha-D-ribose 1-diphosphate (R01049, EC 2.7.6.1). Catalysed by ribose-phosphate pyrophosphokinase: ATY39_15380.
- (Z)-But-2-ene-1,2,3-tricarboxylate <=> (2S,3R)-3-Hydroxybutane-1,2,3-tricarboxylate. (2S,3R)-3-Hydroxybutane-1,2,3-tricarboxylate <=> (Z)-But-2-ene-1,2,3-tricarboxylate + H2O (R04425, EC 4.2.1.99). Catalysed by aconitate hydratase A / 2-methylisocitrate dehydratase: ATY39_05590.
- Pyruvate => Acetyl-CoA. Pyruvate + CoA + NAD+ <=> Acetyl-CoA + CO2 + NADH + H+ (R00209, EC 1.2.1.104). Catalysed by pyruvate dehydrogenase E1 component subunit alpha: ATY39_01910; pyruvate dehydrogenase E1 component subunit beta: ATY39_01915; dihydrolipoyl dehydrogenase: ATY39_01280, ATY39_01925, ATY39_05000; pyruvate dehydrogenase E2 component (dihydrolipoyllysine-residue acetyltransferase): ATY39_01920.
- Butanoyl-CoA => Crotonoyl-CoA. Butanoyl-CoA + FAD <=> FADH2 + Crotonoyl-CoA (R01175, EC 1.3.8.1). Catalysed by butyryl-CoA dehydrogenase: ATY39_16720.
- (S)-3-Hydroxybutanoyl-CoA <=> Acetoacetyl-CoA. (S)-3-Hydroxybutanoyl-CoA + NADP+ <=> Acetoacetyl-CoA + NADPH + H+ (R01976, EC 1.1.1.157). Catalysed by 3-hydroxybutyryl-CoA dehydrogenase: ATY39_01220, ATY39_16710.
- 2-Oxoglutarate => Succinyl-CoA. 2-Oxoglutarate + CoA + NAD+ <=> Succinyl-CoA + CO2 + NADH + H+ (R08549, EC 1.2.1.105). Catalysed by 2-oxoglutarate dehydrogenase E1 component: ATY39_07280; dihydrolipoyl dehydrogenase: ATY39_01280, ATY39_01925, ATY39_05000; 2-oxoglutarate dehydrogenase E2 component (dihydrolipoamide succinyltransferase): ATY39_07275.
- alpha-D-Glucose 6-phosphate <=> beta-D-Fructose 6-phosphate (R02740, EC 5.3.1.9). Catalysed by glucose-6-phosphate isomerase: ATY39_10190.
- L-Serine => Ammonia + Pyruvate. L-Serine <=> Pyruvate + Ammonia (R00220, EC 4.3.1.17). Catalysed by L-serine dehydratase: ATY39_02435, ATY39_02440.
- Ammonia => Carbamoyl phosphate. ATP + Ammonia + HCO3- <=> ADP + Carbamoyl phosphate + H2O (R00150, EC 2.7.2.2). Catalysed by carbamate kinase: ATY39_05570.
- D-Gluconic acid => 6-Phospho-D-gluconate. ATP + D-Gluconic acid <=> ADP + 6-Phospho-D-gluconate (R01737, EC 2.7.1.12). Catalysed by gluconokinase: ATY39_03400.
- Formaldehyde => Formate. S-(Hydroxymethyl)glutathione + NAD+ <=> S-Formylglutathione + NADH + H+ (R06983, EC 1.1.1.284). Catalysed by S-(hydroxymethyl)glutathione dehydrogenase / alcohol dehydrogenase: ATY39_10085.
- Links beta-D-Glucose and D-Glucono-1,5-lactone. beta-D-Glucose + NAD+ <=> D-Glucono-1,5-lactone + NADH + H+ (R01520, EC 1.1.1.47). Catalysed by glucose 1-dehydrogenase: ATY39_10115.
- Links beta-D-Glucose and D-Glucono-1,5-lactone. beta-D-Glucose + NADP+ <=> D-Glucono-1,5-lactone + NADPH + H+ (R01521, EC 1.1.1.47). Catalysed by glucose 1-dehydrogenase: ATY39_10115.

## Modules complete in this genome
- Cysteine biosynthesis, serine => cysteine (M00021)
- Citrate cycle, first carbon oxidation, oxaloacetate => 2-oxoglutarate (M00010)
- Citrate cycle, second carbon oxidation, 2-oxoglutarate => oxaloacetate (M00011)
- Glyoxylate cycle (M00012)
- Glycolysis, core module involving three-carbon compounds (M00002)
- PRPP biosynthesis, ribose-5P => PRPP (M00005)
- Pentose phosphate pathway, non-oxidative phase, fructose-6P => ribose-5P (M00007)
- Glycine cleavage system (M00621)
- Pyruvate oxidation, pyruvate => acetyl-CoA (M00307)
